Path2Models BMID000000142588: Dioxin degradation
Organism: Terriglobus roseus (strain DSM 18391 / NRRL B-41598 / KBS 63)
1 reaction and 1 gene.
The model assigns no subsystems; reactions are grouped by the KEGG pathway of their KEGG reaction, so a group may be only a fragment of its pathway. Arrows are two-way because the pipeline did not curate directions.

1. R03966, EC 5.3.2.-, 5.3.2.6
   (3E)-2-oxohex-3-enedioate ⇌ (3E)-2-oxohex-3-enedioate  (intracellular)
   Genes: Terro_0198
   KEGG R03966